A KEGG organism pathway
Organism: Paenarthrobacter sp. YJN-D (Prokaryotes > Bacteria > Actinomycetota > Paenarthrobacter)
Derived from the reference map by orthology, which does not show that the pathway is active here.
Only part of this genome's gene assignments is listed here.

Reaction sequence 1
(1) Pyruvate => (S)-2-Acetolactate. (S)-2-Acetolactate + CO2 <=> 2 Pyruvate (R00226, EC 2.2.1.6). Catalysed by acetolactate synthase I/II/III large subunit: HMI60_09230, HMI60_12060, HMI60_17275; acetolactate synthase I/III small subunit: ilvN (HMI60_12055).
(2) (S)-2-Acetolactate <=> 3-Hydroxy-3-methyl-2-oxobutanoic acid (R05071, EC 1.1.1.86). Catalysed by ketol-acid reductoisomerase: ilvC (HMI60_12050).
(3) 3-Hydroxy-3-methyl-2-oxobutanoic acid => (R)-2,3-Dihydroxy-3-methylbutanoate. (R)-2,3-Dihydroxy-3-methylbutanoate + NADP+ <=> 3-Hydroxy-3-methyl-2-oxobutanoic acid + NADPH + H+ (R04440, EC 1.1.1.86). Catalysed by ketol-acid reductoisomerase: ilvC.
Alternative to steps 2-3: (S)-2-Acetolactate => (R)-2,3-Dihydroxy-3-methylbutanoate. (R)-2,3-Dihydroxy-3-methylbutanoate + NADP+ <=> (S)-2-Acetolactate + NADPH + H+ (R04439, EC 1.1.1.86). Catalysed by ketol-acid reductoisomerase: ilvC.
(4) (R)-2,3-Dihydroxy-3-methylbutanoate => 3-Methyl-2-oxobutanoic acid. (R)-2,3-Dihydroxy-3-methylbutanoate <=> 3-Methyl-2-oxobutanoic acid + H2O (R04441, EC 4.2.1.9). Catalysed by dihydroxy-acid dehydratase: ilvD (HMI60_05805), ilvD (HMI60_12065).
(5) 3-Methyl-2-oxobutanoic acid <=> L-Valine. L-Valine + 2-Oxoglutarate <=> 3-Methyl-2-oxobutanoic acid + L-Glutamate (R01214, EC 2.6.1.42). Catalysed by branched-chain amino acid aminotransferase: HMI60_12000.
(6) New starting compound: 2-Oxobutanoate => (S)-2-Aceto-2-hydroxybutanoate. Pyruvate + 2-Oxobutanoate <=> (S)-2-Aceto-2-hydroxybutanoate + CO2 (R08648, EC 2.2.1.6). Catalysed by acetolactate synthase I/II/III large subunit: HMI60_09230, HMI60_12060, HMI60_17275; acetolactate synthase I/III small subunit: ilvN.
(7) (S)-2-Aceto-2-hydroxybutanoate <=> (R)-3-Hydroxy-3-methyl-2-oxopentanoate (R05069, EC 1.1.1.86). Catalysed by ketol-acid reductoisomerase: ilvC.
(8) (R)-3-Hydroxy-3-methyl-2-oxopentanoate => (R)-2,3-Dihydroxy-3-methylpentanoate. (R)-2,3-Dihydroxy-3-methylpentanoate + NADP+ <=> (R)-3-Hydroxy-3-methyl-2-oxopentanoate + NADPH + H+ (R05068, EC 1.1.1.86). Catalysed by ketol-acid reductoisomerase: ilvC.
(9) (R)-2,3-Dihydroxy-3-methylpentanoate => (S)-3-Methyl-2-oxopentanoic acid. (R)-2,3-Dihydroxy-3-methylpentanoate <=> (S)-3-Methyl-2-oxopentanoic acid + H2O (R05070, EC 4.2.1.9). Catalysed by dihydroxy-acid dehydratase: ilvD.
(10) (S)-3-Methyl-2-oxopentanoic acid <=> L-Isoleucine. L-Isoleucine + 2-Oxoglutarate <=> (S)-3-Methyl-2-oxopentanoic acid + L-Glutamate (R02199, EC 2.6.1.42). Catalysed by branched-chain amino acid aminotransferase: HMI60_12000.

Reaction sequence 2
(1) Oxaloacetate + Acetyl-CoA => Citrate. Citrate + CoA <=> Acetyl-CoA + H2O + Oxaloacetate (R00351, EC 2.3.3.1, 2.3.3.5). Catalysed by citrate synthase: HMI60_13550; 2-methylcitrate synthase: HMI60_00930.
(2) Citrate => Isocitrate. Citrate <=> cis-Aconitate + H2O (R01325, EC 4.2.1.3). Catalysed by aconitate hydratase A / 2-methylisocitrate dehydratase: HMI60_01560. Then: Isocitrate <=> cis-Aconitate + H2O (R01900, EC 4.2.1.3). Catalysed by aconitate hydratase A / 2-methylisocitrate dehydratase: HMI60_01560. Alternatively: Citrate <=> Isocitrate (R01324, EC 4.2.1.3). Catalysed by aconitate hydratase A / 2-methylisocitrate dehydratase: HMI60_01560.
(3) Isocitrate => 2-Oxoglutarate. Isocitrate + NADP+ <=> Oxalosuccinate + NADPH + H+ (R01899, EC 1.1.1.42). Catalysed by isocitrate dehydrogenase: HMI60_09860. Then: Oxalosuccinate <=> 2-Oxoglutarate + CO2 (R00268, EC 1.1.1.42). Catalysed by isocitrate dehydrogenase: HMI60_09860. Alternatively: Isocitrate + NADP+ <=> 2-Oxoglutarate + CO2 + NADPH + H+ (R00267, EC 1.1.1.42). Catalysed by isocitrate dehydrogenase: HMI60_09860.

Reaction sequence 3
(1) L-Glutamate => N-Acetyl-L-glutamate. Acetyl-CoA + L-Glutamate <=> CoA + N-Acetyl-L-glutamate (R00259, EC 2.3.1.1). Catalysed by amino-acid N-acetyltransferase: HMI60_04990; glutamate N-acetyltransferase / amino-acid N-acetyltransferase: argJ (HMI60_11940).
(2) N-Acetyl-L-glutamate => N-Acetyl-L-glutamate 5-phosphate. ATP + N-Acetyl-L-glutamate <=> ADP + N-Acetyl-L-glutamate 5-phosphate (R02649, EC 2.7.2.8). Catalysed by acetylglutamate kinase: argB (HMI60_11945).
(3) N-Acetyl-L-glutamate 5-phosphate => N-Acetyl-L-glutamate 5-semialdehyde. N-Acetyl-L-glutamate 5-semialdehyde + Orthophosphate + NADP+ <=> N-Acetyl-L-glutamate 5-phosphate + NADPH + H+ (R03443, EC 1.2.1.38). Catalysed by N-acetyl-gamma-glutamyl-phosphate reductase: HMI60_11935.
(4) N-Acetyl-L-glutamate 5-semialdehyde => N-Acetylornithine. N-Acetylornithine + 2-Oxoglutarate <=> N-Acetyl-L-glutamate 5-semialdehyde + L-Glutamate (R02283, EC 2.6.1.11). Catalysed by acetylornithine/N-succinyldiaminopimelate aminotransferase: HMI60_11950.
(5) N-Acetylornithine => L-Ornithine. N-Acetylornithine + L-Glutamate <=> L-Ornithine + N-Acetyl-L-glutamate (R02282, EC 2.3.1.35). Catalysed by glutamate N-acetyltransferase / amino-acid N-acetyltransferase: argJ.

Reaction sequence 4
(1) 3-Methyl-2-oxobutanoic acid + Acetyl-CoA => alpha-Isopropylmalate. alpha-Isopropylmalate + CoA <=> Acetyl-CoA + 3-Methyl-2-oxobutanoic acid + H2O (R01213, EC 2.3.3.13). Catalysed by 2-isopropylmalate synthase: leuA (HMI60_03605).
(2) alpha-Isopropylmalate => (2R,3S)-3-Isopropylmalate. alpha-Isopropylmalate <=> 2-Isopropylmaleate + H2O (R03968, EC 4.2.1.33). Catalysed by 3-isopropylmalate/(R)-2-methylmalate dehydratase large subunit: leuC (HMI60_04865); 3-isopropylmalate/(R)-2-methylmalate dehydratase small subunit: leuD (HMI60_04860). Then: (2R,3S)-3-Isopropylmalate <=> 2-Isopropylmaleate + H2O (R04001, EC 4.2.1.33). Catalysed by 3-isopropylmalate/(R)-2-methylmalate dehydratase large subunit: leuC; 3-isopropylmalate/(R)-2-methylmalate dehydratase small subunit: leuD.
(3) (2R,3S)-3-Isopropylmalate => 4-Methyl-2-oxopentanoate. (2R,3S)-3-Isopropylmalate + NAD+ <=> (2S)-2-Isopropyl-3-oxosuccinate + NADH + H+ (R04426, EC 1.1.1.85). Catalysed by 3-isopropylmalate dehydrogenase: HMI60_12005. Then: 4-Methyl-2-oxopentanoate + CO2 <=> (2S)-2-Isopropyl-3-oxosuccinate (R01652). Non-enzymatic.

Reaction sequence 5 (genes listed for only part of it)
(1) Pyruvate => (R)-2-Methylmalate. Reaction R07399.
(2) (R)-2-Methylmalate => 2-Methylmaleate. (R)-2-Methylmalate <=> 2-Methylmaleate + H2O (R03896, EC 4.2.1.35). Catalysed by 3-isopropylmalate/(R)-2-methylmalate dehydratase large subunit: leuC; 3-isopropylmalate/(R)-2-methylmalate dehydratase small subunit: leuD.
(3) 2-Methylmaleate => D-erythro-3-Methylmalate. 2-Methylmaleate + H2O <=> D-erythro-3-Methylmalate (R03898, EC 4.2.1.35). Catalysed by 3-isopropylmalate/(R)-2-methylmalate dehydratase large subunit: leuC; 3-isopropylmalate/(R)-2-methylmalate dehydratase small subunit: leuD.
(4) D-erythro-3-Methylmalate => 2-Oxobutanoate. 2-Oxobutanoate + CO2 + NADH + H+ <=> D-erythro-3-Methylmalate + NAD+ (R00994, EC 1.1.1.85). Catalysed by 3-isopropylmalate dehydrogenase: HMI60_12005.

Further reactions
L-Aspartate => 4-Phospho-L-aspartate. ATP + L-Aspartate <=> ADP + 4-Phospho-L-aspartate (R00480, EC 2.7.2.4). Catalysed by aspartate kinase: HMI60_07090.
4-Phospho-L-aspartate => L-Aspartate 4-semialdehyde. L-Aspartate 4-semialdehyde + Orthophosphate + NADP+ <=> 4-Phospho-L-aspartate + NADPH + H+ (R02291, EC 1.2.1.11). Catalysed by aspartate-semialdehyde dehydrogenase: asd (HMI60_14525).
2-Oxoglutarate <=> L-Glutamate. L-Alanine + 2-Oxoglutarate <=> Pyruvate + L-Glutamate (R00258, EC 2.6.1.2). Catalysed by alanine-synthesizing transaminase: HMI60_13645, HMI60_17485.
Links 2-Oxoglutarate + L-Phenylalanine and L-Glutamate + Phenylpyruvate. L-Phenylalanine + 2-Oxoglutarate <=> Phenylpyruvate + L-Glutamate (R00694, EC 2.6.1.1). Catalysed by aspartate aminotransferase: HMI60_11595, HMI60_14405, HMI60_18945.
Links 2-Oxoglutarate + L-Tyrosine and L-Glutamate + 3-(4-Hydroxyphenyl)pyruvate. L-Tyrosine + 2-Oxoglutarate <=> 3-(4-Hydroxyphenyl)pyruvate + L-Glutamate (R00734, EC 2.6.1.1). Catalysed by aspartate aminotransferase: HMI60_11595, HMI60_14405, HMI60_18945.
2-Oxoglutarate => Succinyl-CoA. 2-Oxoglutarate + CoA + NAD+ <=> Succinyl-CoA + CO2 + NADH + H+ (R08549, EC 1.2.1.105). Catalysed by dihydrolipoyl dehydrogenase: lpdA (HMI60_01395); multifunctional 2-oxoglutarate metabolism enzyme: HMI60_12695.
2-Oxoadipate => Glutaryl-CoA. 2-Oxoadipate + CoA + NAD+ <=> Glutaryl-CoA + CO2 + NADH + H+ (R01933, EC 1.2.1.-). Catalysed by dihydrolipoyl dehydrogenase: lpdA.
Pyruvate => Acetyl-CoA. Pyruvate + CoA + NAD+ <=> Acetyl-CoA + CO2 + NADH + H+ (R00209, EC 1.2.1.104). Catalysed by pyruvate dehydrogenase E1 component: aceE (HMI60_04595), aceE (HMI60_16285); dihydrolipoyl dehydrogenase: lpdA; pyruvate dehydrogenase E2 component (dihydrolipoyllysine-residue acetyltransferase): sucB (HMI60_01390).
3-Methyl-2-oxobutanoic acid => 2-Methylpropanoyl-CoA. 3-Methyl-2-oxobutanoic acid + CoA + NAD+ <=> 2-Methylpropanoyl-CoA + CO2 + NADH + H+ (R01210, EC 1.2.1.25). Catalysed by 2-oxoisovalerate dehydrogenase E1 component subunit alpha: pdhA (HMI60_11380), HMI60_12200, pdhA (HMI60_15255), pdhA (HMI60_18860); 2-oxoisovalerate dehydrogenase E1 component subunit beta: HMI60_11385, HMI60_12205, HMI60_15250, HMI60_18855; dihydrolipoyl dehydrogenase: lpdA; 2-oxoisovalerate dehydrogenase E2 component (dihydrolipoyl transacylase): HMI60_11390, HMI60_15245, HMI60_18850.
2-Oxobutanoate <=> (S)-2-Aminobutanoate. (S)-2-Aminobutanoate + 2-Oxoglutarate <=> 2-Oxobutanoate + L-Glutamate (R10991, EC 2.6.1.42). Catalysed by branched-chain amino acid aminotransferase: HMI60_12000.
(S)-3-Methyl-2-oxopentanoic acid => (S)-2-Methylbutanoyl-CoA. (S)-3-Methyl-2-oxopentanoic acid + CoA + NAD+ <=> (S)-2-Methylbutanoyl-CoA + CO2 + NADH + H+ (R03171, EC 1.2.1.25). Catalysed by 2-oxoisovalerate dehydrogenase E1 component subunit alpha: pdhA, HMI60_12200; 2-oxoisovalerate dehydrogenase E1 component subunit beta: HMI60_11385, HMI60_12205, HMI60_15250, HMI60_18855; dihydrolipoyl dehydrogenase: lpdA; 2-oxoisovalerate dehydrogenase E2 component (dihydrolipoyl transacylase): HMI60_11390, HMI60_15245, HMI60_18850.
Oxaloacetate <=> L-Aspartate. L-Aspartate + 2-Oxoglutarate <=> Oxaloacetate + L-Glutamate (R00355, EC 2.6.1.1). Catalysed by aspartate aminotransferase: HMI60_11595, HMI60_14405, HMI60_18945.
alpha-Isopropylmalate => (2R,3S)-3-Isopropylmalate. (2R,3S)-3-Isopropylmalate <=> alpha-Isopropylmalate (R10170, EC 4.2.1.33). Catalysed by 3-isopropylmalate/(R)-2-methylmalate dehydratase large subunit: leuC; 3-isopropylmalate/(R)-2-methylmalate dehydratase small subunit: leuD.
(2R,3S)-3-Isopropylmalate => 4-Methyl-2-oxopentanoate. (2R,3S)-3-Isopropylmalate + NAD+ <=> 4-Methyl-2-oxopentanoate + CO2 + NADH + H+ (R10052, EC 1.1.1.85). Catalysed by 3-isopropylmalate dehydrogenase: HMI60_12005.
4-Methyl-2-oxopentanoate <=> L-Leucine. L-Leucine + 2-Oxoglutarate <=> 4-Methyl-2-oxopentanoate + L-Glutamate (R01090, EC 2.6.1.42). Catalysed by branched-chain amino acid aminotransferase: HMI60_12000.
4-Methyl-2-oxopentanoate => 3-Methylbutanoyl-CoA. 4-Methyl-2-oxopentanoate + CoA + NAD+ <=> 3-Methylbutanoyl-CoA + CO2 + NADH + H+ (R01651, EC 1.2.1.25). Catalysed by 2-oxoisovalerate dehydrogenase E1 component subunit alpha: pdhA, HMI60_12200; 2-oxoisovalerate dehydrogenase E1 component subunit beta: HMI60_11385, HMI60_12205, HMI60_15250, HMI60_18855; dihydrolipoyl dehydrogenase: lpdA; 2-oxoisovalerate dehydrogenase E2 component (dihydrolipoyl transacylase): HMI60_11390, HMI60_15245, HMI60_18850.
L-Alanine <=> Pyruvate. L-Alanine + Glyoxylate <=> Pyruvate + Glycine (R00369, EC 2.6.1.44). Catalysed by alanine-glyoxylate transaminase / serine-glyoxylate transaminase / serine-pyruvate transaminase: HMI60_16930.
2-(2'-Methylthio)ethylmalic acid <=> 3-(2'-Methylthio)ethylmalic acid (R08620, EC 4.2.1.170). Catalysed by 3-isopropylmalate/(R)-2-methylmalate dehydratase large subunit: leuC.
Links 2-Oxo-5-methylthiopentanoic acid and Homomethionine. 2-Oxo-5-methylthiopentanoic acid + L-Amino acid <=> Homomethionine + 2-Oxo acid (R08622, EC 2.6.1.-). Catalysed by branched-chain amino acid aminotransferase: HMI60_12000.
2-(3'-Methylthio)propylmalic acid <=> 3-(3'-Methylthio)propylmalic acid (R08624, EC 4.2.1.170). Catalysed by 3-isopropylmalate/(R)-2-methylmalate dehydratase large subunit: leuC.
Links 2-Oxo-6-methylthiohexanoic acid and Dihomomethionine. 2-Oxo-6-methylthiohexanoic acid + L-Amino acid <=> Dihomomethionine + 2-Oxo acid (R08626, EC 2.6.1.-). Catalysed by branched-chain amino acid aminotransferase: HMI60_12000.
2-(4'-Methylthio)butylmalic acid <=> 3-(4'-Methylthio)butylmalic acid (R08628, EC 4.2.1.170). Catalysed by 3-isopropylmalate/(R)-2-methylmalate dehydratase large subunit: leuC.
2-(5'-Methylthio)pentylmalic acid <=> 3-(5'-Methylthio)pentylmalic acid (R08634, EC 4.2.1.170). Catalysed by 3-isopropylmalate/(R)-2-methylmalate dehydratase large subunit: leuC.
2-(6'-Methylthio)hexylmalic acid <=> 3-(6'-Methylthio)hexylmalic acid (R08641, EC 4.2.1.170). Catalysed by 3-isopropylmalate/(R)-2-methylmalate dehydratase large subunit: leuC.
2-(7'-Methylthio)heptylmalic acid <=> 3-(7'-Methylthio)heptylmalic acid (R08645, EC 4.2.1.170). Catalysed by 3-isopropylmalate/(R)-2-methylmalate dehydratase large subunit: leuC.

This pathway is 2-Oxocarboxylic acid metabolism - Paenarthrobacter sp. YJN-D.
KEGG pathway payn01210
Class: Pathway map

Modules complete in this genome
Valine/isoleucine biosynthesis, pyruvate => valine / 2-oxobutanoate => isoleucine (M00019)
Ornithine biosynthesis, glutamate => ornithine (M00028)
Citrate cycle, first carbon oxidation, oxaloacetate => 2-oxoglutarate (M00010)
Citrate cycle, second carbon oxidation, 2-oxoglutarate => oxaloacetate (M00011)
Leucine biosynthesis, 2-oxoisovalerate => 2-oxoisocaproate (M00432)
Pyruvate oxidation, pyruvate => acetyl-CoA (M00307)
